KBase model GCF_000026345.1: Transport
Organism: Escherichia coli IAI39
98 reactions and 100 genes.
The model file names no subsystems; reactions are grouped by the subsystem or pathway that their identifiers have in BiGG, VMH, KEGG or MetaCyc, so a group may be only a fragment of its pathway.

reaction | equation | compartment | EC | gene rule | PMID
ADNt2r | H+ [extracellular space] + Adenosine [extracellular space] <=> H+ [cytosol] + Adenosine [cytosol] | several | - | ECIAI39_2552 and ECIAI39_3388 | -
Transport of dicarboxylates, extracellular | H+ [extracellular space] + Fumarate [extracellular space] <=> H+ [cytosol] + Fumarate [cytosol] | several | 2.A.56.-.- | ECIAI39_3374 or ECIAI39_0597 | -
Transport of succinate, extracellular | Succinate [extracellular space] + H+ [extracellular space] <=> Succinate [cytosol] + H+ [cytosol] | several | 2.A.56.-.- | ECIAI39_3374 or ECIAI39_0597 | -
L-methionine R-oxide transport via ABC system | H2O [cytosol] + ATP [cytosol] + L-methionine R-oxide [extracellular space] => ADP [cytosol] + Phosphate [cytosol] + H+ [cytosol] + L-methionine R-oxide [cytosol] | several | - | ECIAI39_0446 and ECIAI39_0445 and ECIAI39_4250 | -
Lead (Pb+2) ABC transporter | H2O [cytosol] + ATP [cytosol] + Pb [cytosol] => ADP [cytosol] + Phosphate [cytosol] + H+ [cytosol] + Pb [extracellular space] | several | - | ECIAI39_3950 | -
glycine transport in/out via proton symport | Glycine [extracellular space] + H+ [extracellular space] <=> Glycine [cytosol] + H+ [cytosol] | several | 2.A.3.1.- | ECIAI39_1252 or ECIAI39_4678 or ECIAI39_0006 | -
oligopeptide-transporting ATPase | H2O [cytosol] + ATP [cytosol] + L-alanylglycine [extracellular space] => ADP [cytosol] + Phosphate [cytosol] + H+ [cytosol] + L-alanylglycine [cytosol] | several | 3.6.3.23, 3.A.1.5.- | ECIAI39_1582 or (ECIAI39_2320 and ECIAI39_1580) or ECIAI39_1581 or (ECIAI39_4053 and ECIAI39_1751) or (ECIAI39_1578 and ECIAI39_0228 and ECIAI39_3514) | -
deoxyuridine transport in via proton symport | H+ [extracellular space] + Deoxyuridine [extracellular space] <=> H+ [cytosol] + Deoxyuridine [cytosol] | several | - | ECIAI39_2552 and ECIAI39_3388 | -
Dipeptide transport via ABC system (ala-thr) | H2O [cytosol] + ATP [cytosol] + ala-L-Thr-L [extracellular space] => ADP [cytosol] + Phosphate [cytosol] + H+ [cytosol] + ala-L-Thr-L [cytosol] | several | 3.A.1.5.- | ECIAI39_1582 or (ECIAI39_2320 and ECIAI39_1580) or ECIAI39_1581 or (ECIAI39_4053 and ECIAI39_1751) or (ECIAI39_1578 and ECIAI39_0228 and ECIAI39_3514) | -
phosphate ABC transporter permease protein | PPi [cytosol] + H+ [cytosol] => PPi [extracellular space] + H+ [extracellular space] | several | - | ECIAI39_3982 and ECIAI39_3483 | -
Transport of putrescine, extracellular | H+ [extracellular space] + Putrescine [extracellular space] => H+ [cytosol] + Putrescine [cytosol] | several | - | ECIAI39_0650 | -
Dipeptide transport via ABC system (ala-glu) | H2O [cytosol] + ATP [cytosol] + ala-L-glu-L [extracellular space] => ADP [cytosol] + Phosphate [cytosol] + H+ [cytosol] + ala-L-glu-L [cytosol] | several | 3.A.1.5.- | ECIAI39_1582 or (ECIAI39_2320 and ECIAI39_1580) or ECIAI39_1581 or (ECIAI39_4053 and ECIAI39_1751) or (ECIAI39_1578 and ECIAI39_0228 and ECIAI39_3514) | -
salicin transport via PEP:Pyr PTS | Phosphoenolpyruvate [cytosol] + Salicin [extracellular space] <=> Pyruvate [cytosol] + Salicin-6P [cytosol] | several | - | ECIAI39_2562 and ECIAI39_3041 | -
INSt2r | H+ [extracellular space] + Inosine [extracellular space] <=> H+ [cytosol] + Inosine [cytosol] | several | - | ECIAI39_2552 and ECIAI39_3388 | -
Transport of cytidine, extracellular | H+ [extracellular space] + Cytidine [extracellular space] <=> H+ [cytosol] + Cytidine [cytosol] | several | - | ECIAI39_2552 and ECIAI39_3388 | -
glycerol-3-phosphate transport in via proton symport | H+ [extracellular space] + Glycerol-3-phosphate [extracellular space] <=> H+ [cytosol] + Glycerol-3-phosphate [cytosol] | several | - | ECIAI39_2383 | -
Transport of thymidine, extracellular | H+ [extracellular space] + Thymidine [extracellular space] <=> H+ [cytosol] + Thymidine [cytosol] | several | - | ECIAI39_2552 and ECIAI39_3388 | -
Branched chain amino acid:H+ symporter (Leucine) | H+ [extracellular space] + L-Leucine [extracellular space] <=> H+ [cytosol] + L-Leucine [cytosol] | several | - | ECIAI39_0281 | -
oligopeptide-transporting ATPase | H2O [cytosol] + ATP [cytosol] + Cys-Gly [extracellular space] => ADP [cytosol] + Phosphate [cytosol] + H+ [cytosol] + Cys-Gly [cytosol] | several | 3.6.3.23, 3.A.1.5.- | ECIAI39_1582 or (ECIAI39_2320 and ECIAI39_1580) or ECIAI39_1581 or (ECIAI39_4053 and ECIAI39_1751) or (ECIAI39_1578 and ECIAI39_0228 and ECIAI39_3514) | -
Ammonia transport via diffusion | NH3 [extracellular space] <=> NH3 [cytosol] | several | - | ECIAI39_0222 | -
hexanesulfonate transport via ABC system | H2O [cytosol] + ATP [cytosol] + hexanesulfonate [extracellular space] => ADP [cytosol] + Phosphate [cytosol] + H+ [cytosol] + hexanesulfonate [cytosol] | several | - | ECIAI39_2211 and ECIAI39_2213 and ECIAI39_2214 | -
oligopeptide-transporting ATPase | H2O [cytosol] + ATP [cytosol] + Gly-Met [extracellular space] => ADP [cytosol] + Phosphate [cytosol] + H+ [cytosol] + Gly-Met [cytosol] | several | 3.6.3.23, 3.A.1.5.- | ECIAI39_1582 or (ECIAI39_2320 and ECIAI39_1580) or ECIAI39_1581 or (ECIAI39_4053 and ECIAI39_1751) or (ECIAI39_1578 and ECIAI39_0228 and ECIAI39_3514) | -
Proline-specific permease | H+ [extracellular space] + GABA [extracellular space] <=> H+ [cytosol] + GABA [cytosol] | several | - | ECIAI39_2851 | -
Glucose-6-phosphate transport via phosphate antiport | 2 Phosphate [cytosol] + D-glucose-6-phosphate [extracellular space] <=> 2 Phosphate [extracellular space] + D-glucose-6-phosphate [cytosol] | several | - | ECIAI39_4266 | -
cytochrome oxidase bo3 (ubiquinol-8: 2.5 protons) | 0.5 O2 [cytosol] + 2.5 H+ [cytosol] + Ubiquinol-8 [cytosol] => H2O [cytosol] + 2.5 H+ [extracellular space] + Ubiquinone-8 [cytosol] | several | - | ECIAI39_0241 or ECIAI39_0243 or ECIAI39_0244 or ECIAI39_0242 or (ECIAI39_2167 and ECIAI39_2168 and ECIAI39_0708 and ECIAI39_0709) or ECIAI39_0679 or (ECIAI39_2264 and ECIAI39_2263) | -
Transport of deoxyadenosine, extracellular | H+ [extracellular space] + Deoxyadenosine [extracellular space] <=> H+ [cytosol] + Deoxyadenosine [cytosol] | several | - | ECIAI39_2552 and ECIAI39_3388 | -
Hexadecanoate transport via proton symport | H+ [extracellular space] + Palmitate [extracellular space] <=> H+ [cytosol] + Palmitate [cytosol] | several | - | ECIAI39_2497 | -
oligopeptide-transporting ATPase | H2O [cytosol] + ATP [cytosol] + ala-L-asp-L [extracellular space] => ADP [cytosol] + Phosphate [cytosol] + H+ [cytosol] + ala-L-asp-L [cytosol] | several | 3.6.3.23, 3.A.1.5.- | ECIAI39_1582 or (ECIAI39_2320 and ECIAI39_1580) or ECIAI39_1581 or (ECIAI39_4053 and ECIAI39_1751) or (ECIAI39_1578 and ECIAI39_0228 and ECIAI39_3514) | -
Transport of deoxycytidine, extracellular | H+ [extracellular space] + Deoxycytidine [extracellular space] <=> H+ [cytosol] + Deoxycytidine [cytosol] | several | - | ECIAI39_2552 and ECIAI39_3388 | -
Branched chain amino acid:H+ symporter (Isoleucine) | H+ [extracellular space] + L-Isoleucine [extracellular space] <=> H+ [cytosol] + L-Isoleucine [cytosol] | several | - | ECIAI39_0281 | -
melibiose transport in via symport | H+ [extracellular space] + Melibiose [extracellular space] <=> H+ [cytosol] + Melibiose [cytosol] | several | - | ECIAI39_4544 | -
Gly-Phe ABC transporters | H2O [cytosol] + ATP [cytosol] + Gly-Phe [extracellular space] => ADP [cytosol] + Phosphate [cytosol] + H+ [cytosol] + Gly-Phe [cytosol] | several | 3.A.1.5.- | ECIAI39_1582 or (ECIAI39_2320 and ECIAI39_1580) or ECIAI39_1581 or (ECIAI39_4053 and ECIAI39_1751) or (ECIAI39_1578 and ECIAI39_0228 and ECIAI39_3514) | -
D-serine transport via proton symport | H+ [extracellular space] + D-Serine [extracellular space] <=> H+ [cytosol] + D-Serine [cytosol] | several | 2.A.3.1.- | ECIAI39_4678 | -
SERt2 | L-Serine [extracellular space] + H+ [extracellular space] <=> L-Serine [cytosol] + H+ [cytosol] | several | 2.A.42.-.- | ECIAI39_4678 or (ECIAI39_3218 and ECIAI39_3612 and ECIAI39_4048) | -
ferrichrome transport via ABC system | H2O [cytosol] + ATP [cytosol] + Ferrichrome [extracellular space] => ADP [cytosol] + Phosphate [cytosol] + H+ [cytosol] + Ferrichrome [cytosol] | several | - | ECIAI39_0157 and ECIAI39_0156 and ECIAI39_0155 | -
Aspartate-H+ symport | L-Aspartate [extracellular space] + H+ [extracellular space] <=> L-Aspartate [cytosol] + H+ [cytosol] | several | - | ECIAI39_4499 | -
L-alanine transport in via proton symport | L-Alanine [extracellular space] + H+ [extracellular space] <=> L-Alanine [cytosol] + H+ [cytosol] | several | - | ECIAI39_0006 | -
Gly-Cys ABC transporters | H2O [cytosol] + ATP [cytosol] + Gly-Cys [extracellular space] => ADP [cytosol] + Phosphate [cytosol] + H+ [cytosol] + Gly-Cys [cytosol] | several | 3.A.1.5.- | ECIAI39_1582 or (ECIAI39_2320 and ECIAI39_1580) or ECIAI39_1581 or (ECIAI39_4053 and ECIAI39_1751) or (ECIAI39_1578 and ECIAI39_0228 and ECIAI39_3514) | -
deoxyguanosine transport in via proton symport | H+ [extracellular space] + Deoxyguanosine [extracellular space] <=> H+ [cytosol] + Deoxyguanosine [cytosol] | several | - | ECIAI39_2552 and ECIAI39_3388 | -
Xanthine ion-coupled transport | H+ [extracellular space] + XAN [extracellular space] <=> H+ [cytosol] + XAN [cytosol] | several | 2.A.40.-.- | ECIAI39_4176 and ECIAI39_0476 | -
oligopeptide-transporting ATPase | H2O [cytosol] + ATP [cytosol] + Gly-Gln [extracellular space] => ADP [cytosol] + Phosphate [cytosol] + H+ [cytosol] + Gly-Gln [cytosol] | several | 3.6.3.23, 3.A.1.5.- | ECIAI39_1582 or (ECIAI39_2320 and ECIAI39_1580) or ECIAI39_1581 or (ECIAI39_4053 and ECIAI39_1751) or (ECIAI39_1578 and ECIAI39_0228 and ECIAI39_3514) | -
allantoin transport in via proton symport | H+ [extracellular space] + Allantoin [extracellular space] <=> H+ [cytosol] + Allantoin [cytosol] | several | - | ECIAI39_4376 and ECIAI39_0689 and ECIAI39_4375 | -
deoxyinosine transport in via proton symport | H+ [extracellular space] + Deoxyinosine [extracellular space] <=> H+ [cytosol] + Deoxyinosine [cytosol] | several | - | ECIAI39_2552 and ECIAI39_3388 | -
iron (III) dicitrate transport via ABC system | H2O [cytosol] + ATP [cytosol] + 2 Citrate [extracellular space] + fe3 [extracellular space] => ADP [cytosol] + Phosphate [cytosol] + H+ [cytosol] + 2 Citrate [cytosol] + fe3 [cytosol] | several | - | ECIAI39_4768 or ECIAI39_4766 or ECIAI39_4765 | -
ATP phosphohydrolase (vitamin B12-importing) | H2O [cytosol] + ATP [cytosol] + Vitamin B12r [extracellular space] => ADP [cytosol] + Phosphate [cytosol] + H+ [cytosol] + Vitamin B12r [cytosol] | several | 3.6.3.33 | ECIAI39_0162 and ECIAI39_1342 and ECIAI39_1344 | -
D-alanine transport via proton symport | H+ [extracellular space] + D-Alanine [extracellular space] <=> H+ [cytosol] + D-Alanine [cytosol] | several | 2.A.3.1.- | ECIAI39_4678 or ECIAI39_4678 | -
cytosine transport in via proton symport | H+ [extracellular space] + Cytosine [extracellular space] <=> H+ [cytosol] + Cytosine [cytosol] | several | - | ECIAI39_0344 or (ECIAI39_4376 and ECIAI39_0689 and ECIAI39_4375) | -
D-galactonate transport via proton symport, reversible | H+ [extracellular space] + D-Galactonate [extracellular space] <=> H+ [cytosol] + D-Galactonate [cytosol] | several | - | ECIAI39_4293 | -
Na+/malate symporter | L-Malate [extracellular space] + Na+ [extracellular space] <=> L-Malate [cytosol] + Na+ [cytosol] | several | - | ECIAI39_1352 | -
Maltose permease MAL31 | H+ [extracellular space] + L-Malate [extracellular space] <=> H+ [cytosol] + L-Malate [cytosol] | several | 2.A.56.-.- | ECIAI39_1352 | -
Thiamine transporter | H+ [extracellular space] + Thiamin [extracellular space] <=> H+ [cytosol] + Thiamin [cytosol] | several | - | ECIAI39_4376 and ECIAI39_4375 and ECIAI39_0689 | -
monosaccharide-transporting ATPase | H2O [cytosol] + ATP [cytosol] + Thyminose [extracellular space] => ADP [cytosol] + Phosphate [cytosol] + H+ [cytosol] + Thyminose [cytosol] | several | 3.6.3.17 | ECIAI39_4353 and ECIAI39_4354 and ECIAI39_4355 and ECIAI39_3751 and ECIAI39_4356 | -
Arsenate transporter | Arsenate [cytosol] => Arsenate [extracellular space] | several | - | ECIAI39_3994 | -
Inorganic phosphate transporter | Phosphate [cytosol] + H+ [cytosol] => Phosphate [extracellular space] + H+ [extracellular space] | several | 2.A.20.-.- | ECIAI39_3982 and ECIAI39_3483 | -
L-tryptophan transport in via proton symport | L-Tryptophan [extracellular space] + H+ [extracellular space] <=> L-Tryptophan [cytosol] + H+ [cytosol] | several | 2.A.3.1.- | ECIAI39_3658 or ECIAI39_0112 or ECIAI39_4313 | -
Gly-Try ABC transporters | H2O [cytosol] + ATP [cytosol] + Gly-Tyr [extracellular space] => ADP [cytosol] + Phosphate [cytosol] + H+ [cytosol] + Gly-Tyr [cytosol] | several | 3.A.1.5.- | ECIAI39_1582 or (ECIAI39_2320 and ECIAI39_1580) or ECIAI39_1581 or (ECIAI39_4053 and ECIAI39_1751) or (ECIAI39_1578 and ECIAI39_0228 and ECIAI39_3514) | -
Proton sodium antiport | H+ [cytosol] + Na+ [extracellular space] <=> H+ [extracellular space] + Na+ [cytosol] | several | - | ECIAI39_0018 or (ECIAI39_4195 and ECIAI39_2452) | -
Glycine betaine transport via proton symport, reversible | H+ [extracellular space] + BET [extracellular space] <=> H+ [cytosol] + BET [cytosol] | several | 2.A.1.6.- | ECIAI39_1252 | -
Tetradecanoate transport via proton symport | H+ [extracellular space] + Myristic acid [extracellular space] <=> H+ [cytosol] + Myristic acid [cytosol] | several | - | ECIAI39_2497 | -
D-glucarate transport via proton symport, reversible | H+ [extracellular space] + D-Glucarate [extracellular space] <=> H+ [cytosol] + D-Glucarate [cytosol] | several | 2.A.3.1.- | (ECIAI39_3211 and ECIAI39_3626) or ECIAI39_3626 | -
cobalt transport in/out via permease (no H+) | Co2+ [cytosol] <=> Co2+ [extracellular space] | several | - | ECIAI39_3195 and ECIAI39_3192 | -
Guanosine ion-coupled transport | H+ [extracellular space] + Guanosine [extracellular space] <=> H+ [cytosol] + Guanosine [cytosol] | several | - | ECIAI39_2552 and ECIAI39_3388 | -
L-methionine S-oxide transport via ABC system | H2O [cytosol] + ATP [cytosol] + L-Methionine S-oxide [extracellular space] => ADP [cytosol] + Phosphate [cytosol] + H+ [cytosol] + L-Methionine S-oxide [cytosol] | several | - | ECIAI39_0446 and ECIAI39_0445 and ECIAI39_4250 | -
chlorideion transport out via diffusion | Cl- [cytosol] <=> Cl- [extracellular space] | several | - | ECIAI39_2534 | -
Transport of a-ketoglutarate, extracellular | 2-Oxoglutarate [extracellular space] + H+ [extracellular space] <=> 2-Oxoglutarate [cytosol] + H+ [cytosol] | several | 2.A.1.6.- | ECIAI39_1352 or ECIAI39_2795 | -
oligopeptide-transporting ATPase | H2O [cytosol] + ATP [cytosol] + Ala-Leu [extracellular space] => ADP [cytosol] + Phosphate [cytosol] + H+ [cytosol] + Ala-Leu [cytosol] | several | 3.6.3.23, 3.A.1.5.- | ECIAI39_1582 or (ECIAI39_2320 and ECIAI39_1580) or ECIAI39_1581 or (ECIAI39_4053 and ECIAI39_1751) or (ECIAI39_1578 and ECIAI39_0228 and ECIAI39_3514) | -
ethanolamine transport in/out via proton symport | H+ [extracellular space] + Aminoethanol [extracellular space] <=> H+ [cytosol] + Aminoethanol [cytosol] | several | 2.A.3.5.- | ECIAI39_2589 | -
cysteate transport via ABC system | H2O [cytosol] + ATP [cytosol] + L-Cysteate [extracellular space] => ADP [cytosol] + Phosphate [cytosol] + H+ [cytosol] + L-Cysteate [cytosol] | several | - | ECIAI39_2211 and ECIAI39_2213 and ECIAI39_2214 | -
oligopeptide-transporting ATPase | H2O [cytosol] + ATP [cytosol] + gly-asp-L [extracellular space] => ADP [cytosol] + Phosphate [cytosol] + H+ [cytosol] + gly-asp-L [cytosol] | several | 3.6.3.23 | ECIAI39_1582 or (ECIAI39_2320 and ECIAI39_1580) or ECIAI39_1581 or (ECIAI39_4053 and ECIAI39_1751) or (ECIAI39_1578 and ECIAI39_0228 and ECIAI39_3514) | -
Fe(III)dicitrate-ABC transport | H2O [cytosol] + ATP [cytosol] + Fe(III)dicitrate [extracellular space] => ADP [cytosol] + Phosphate [cytosol] + H+ [cytosol] + Fe(III)dicitrate [cytosol] | several | 3.6.3.34, 7.2.2.r | ECIAI39_4768 and ECIAI39_4766 | -
nitrate transport in via proton symport | H+ [extracellular space] + Nitrate [extracellular space] <=> H+ [cytosol] + Nitrate [cytosol] | several | - | ECIAI39_2371 | -
MOPS transport via ABC system | H2O [cytosol] + ATP [cytosol] + MOPS [extracellular space] => ADP [cytosol] + Phosphate [cytosol] + H+ [cytosol] + MOPS [cytosol] | several | - | ECIAI39_2211 and ECIAI39_2213 and ECIAI39_2214 | -
Hypoxanthine ion-coupled transport | H+ [extracellular space] + HYXN [extracellular space] <=> H+ [cytosol] + HYXN [cytosol] | several | - | ECIAI39_4318 and ECIAI39_4264 | -
Dipeptide transport via ABC system (gly-pro-L) | H2O [cytosol] + ATP [cytosol] + gly-pro-L [extracellular space] => ADP [cytosol] + Phosphate [cytosol] + H+ [cytosol] + gly-pro-L [cytosol] | several | 3.A.1.5.- | ECIAI39_1582 or (ECIAI39_2320 and ECIAI39_1580) or ECIAI39_1581 or (ECIAI39_4053 and ECIAI39_1751) or (ECIAI39_1578 and ECIAI39_0228 and ECIAI39_3514) | -
D-ribose transport out via ABC system | H2O [cytosol] + ATP [cytosol] + D-Ribose [cytosol] => ADP [cytosol] + Phosphate [cytosol] + H+ [cytosol] + D-Ribose [extracellular space] | several | 3.A.1.2.- | ECIAI39_4353 and ECIAI39_4354 and ECIAI39_4355 and ECIAI39_3751 and ECIAI39_4356 | -
Gly-Leu ABC transporters | H2O [cytosol] + ATP [cytosol] + Gly-Leu [extracellular space] => ADP [cytosol] + Phosphate [cytosol] + H+ [cytosol] + Gly-Leu [cytosol] | several | 3.A.1.5.- | ECIAI39_1582 or (ECIAI39_2320 and ECIAI39_1580) or ECIAI39_1581 or (ECIAI39_4053 and ECIAI39_1751) or (ECIAI39_1578 and ECIAI39_0228 and ECIAI39_3514) | -
TYRt6 | H+ [extracellular space] + L-Tyrosine [extracellular space] <=> H+ [cytosol] + L-Tyrosine [cytosol] | several | 2.A.3.1.- | ECIAI39_0112 or ECIAI39_1145 | -
ABC-type manganese permease complex | H2O [cytosol] + ATP [cytosol] + Mn2+ [extracellular space] => ADP [cytosol] + Phosphate [cytosol] + Mn2+ [cytosol] + H+ [cytosol] | several | 3.6.3.35, 3.A.1.15.-, 7.2.2.c | ECIAI39_1920 and ECIAI39_1921 and ECIAI39_1922 and ECIAI39_1919 | -
O2 transport via diffusion | O2 [extracellular space] <=> O2 [cytosol] | several | - | - | -
Vitamin ABC transport | H2O [cytosol] + ATP [cytosol] + Vitamin B12 [extracellular space] => ADP [cytosol] + Phosphate [cytosol] + H+ [cytosol] + Vitamin B12 [cytosol] | several | - | ECIAI39_0162 and ECIAI39_1342 and ECIAI39_1344 | -
choline transport via proton symport | H+ [extracellular space] + Choline [extracellular space] <=> H+ [cytosol] + Choline [cytosol] | several | - | (ECIAI39_4755 and ECIAI39_0372) or ECIAI39_1252 | -
Dipeptide transport via ABC system (gly-glu) | H2O [cytosol] + ATP [cytosol] + gly-glu-L [extracellular space] => ADP [cytosol] + Phosphate [cytosol] + H+ [cytosol] + gly-glu-L [cytosol] | several | - | ECIAI39_1582 or (ECIAI39_2320 and ECIAI39_1580) or ECIAI39_1581 or (ECIAI39_4053 and ECIAI39_1751) or (ECIAI39_1578 and ECIAI39_0228 and ECIAI39_3514) | -
L-valine transport in via proton symport | H+ [extracellular space] + L-Valine [extracellular space] <=> H+ [cytosol] + L-Valine [cytosol] | several | - | ECIAI39_0281 | -
oligopeptide-transporting ATPase | H2O [cytosol] + ATP [cytosol] + Ala-Gln [extracellular space] => ADP [cytosol] + Phosphate [cytosol] + H+ [cytosol] + Ala-Gln [cytosol] | several | 3.6.3.23, 3.A.1.5.- | ECIAI39_1582 or (ECIAI39_2320 and ECIAI39_1580) or ECIAI39_1581 or (ECIAI39_4053 and ECIAI39_1751) or (ECIAI39_1578 and ECIAI39_0228 and ECIAI39_3514) | -
Uracil permease | H+ [extracellular space] + Uracil [extracellular space] <=> H+ [cytosol] + Uracil [cytosol] | several | 2.A.40.-.- | (ECIAI39_4376 and ECIAI39_4375 and ECIAI39_0689) or (ECIAI39_2149 and ECIAI39_2638) | -
Dipeptide transport via ABC system (met-ala) | H2O [cytosol] + ATP [cytosol] + met-L-ala-L [extracellular space] => ADP [cytosol] + Phosphate [cytosol] + H+ [cytosol] + met-L-ala-L [cytosol] | several | 3.A.1.5.- | ECIAI39_1582 or (ECIAI39_2320 and ECIAI39_1580) or ECIAI39_1581 or (ECIAI39_4053 and ECIAI39_1751) or (ECIAI39_1578 and ECIAI39_0228 and ECIAI39_3514) | -
Dipeptide transport via ABC system (gly-asn) | H2O [cytosol] + ATP [cytosol] + gly-asn-L [extracellular space] => ADP [cytosol] + Phosphate [cytosol] + H+ [cytosol] + gly-asn-L [cytosol] | several | 3.A.1.5.- | ECIAI39_1582 or (ECIAI39_2320 and ECIAI39_1580) or ECIAI39_1581 or (ECIAI39_4053 and ECIAI39_1751) or (ECIAI39_1578 and ECIAI39_0228 and ECIAI39_3514) | -
Octadecanoate transport via proton symport | H+ [extracellular space] + ocdca [extracellular space] <=> H+ [cytosol] + ocdca [cytosol] | several | - | ECIAI39_2497 | -
oligopeptide-transporting ATPase | H2O [cytosol] + ATP [cytosol] + Ala-His [extracellular space] => ADP [cytosol] + Phosphate [cytosol] + H+ [cytosol] + Ala-His [cytosol] | several | 3.6.3.23, 3.A.1.5.- | ECIAI39_1582 or (ECIAI39_2320 and ECIAI39_1580) or ECIAI39_1581 or (ECIAI39_4053 and ECIAI39_1751) or (ECIAI39_1578 and ECIAI39_0228 and ECIAI39_3514) | -
PHEt6 | L-Phenylalanine [extracellular space] + H+ [extracellular space] <=> L-Phenylalanine [cytosol] + H+ [cytosol] | several | 2.A.3.1.- | ECIAI39_0551 and ECIAI39_0112 | -
CO2 transporter via diffusion | CO2 [extracellular space] <=> CO2 [cytosol] | several | - | - | -
transport of 4-hydroxybenzyl alcohol [extraorganism-cytosol](passive) | 4-Hydroxy-benzylalcohol [cytosol] => 4-Hydroxy-benzylalcohol [extracellular space] | several | - | - | -
Copper transport via ABC system | H2O [cytosol] + ATP [cytosol] + Cu2+ [extracellular space] => ADP [cytosol] + Phosphate [cytosol] + Cu2+ [cytosol] + H+ [cytosol] | several | - | ECIAI39_3950 | -
Copper-transporting ATPase | H2O [cytosol] + ATP [cytosol] + Cu2+ [cytosol] => ADP [cytosol] + Phosphate [cytosol] + Cu2+ [extracellular space] + H+ [cytosol] | several | 3.6.3.-, 3.6.3.4, 3.A.3.-.- | ECIAI39_3950 | -
Mg2+-importing ATPase | H2O [cytosol] + ATP [cytosol] + Mg [extracellular space] => ADP [cytosol] + Phosphate [cytosol] + H+ [cytosol] + Mg [cytosol] | several | 3.6.3.2, 7.2.2.m | - | -
magnesium transport in/out via permease (no H+) | Mg [cytosol] <=> Mg [extracellular space] | several | 1.A.35.-.- | ECIAI39_3195 and ECIAI39_3192 | -
EX_pro_L_e | L-Proline [cytosol] <=> L-Proline [extracellular space] | several | - | ECIAI39_4534 | -
L-proline transport in via proton symport | H+ [extracellular space] + L-Proline [extracellular space] <=> H+ [cytosol] + L-Proline [cytosol] | several | - | ECIAI39_4534 | -

Genes: ECIAI39_2552, ECIAI39_3388, ECIAI39_3374, ECIAI39_0597, ECIAI39_0446, ECIAI39_0445, ECIAI39_4250, ECIAI39_3950, ECIAI39_1252, ECIAI39_4678, ECIAI39_0006, ECIAI39_1582, ECIAI39_2320, ECIAI39_1580, ECIAI39_1581, ECIAI39_4053, ECIAI39_1751, ECIAI39_1578, ECIAI39_0228, ECIAI39_3514, ECIAI39_3982, ECIAI39_3483, ECIAI39_0650, ECIAI39_2562, ECIAI39_3041, ECIAI39_2383, ECIAI39_0281, ECIAI39_0222, ECIAI39_2211, ECIAI39_2213, ECIAI39_2214, ECIAI39_2851, ECIAI39_4266, ECIAI39_0241, ECIAI39_0243, ECIAI39_0244, ECIAI39_0242, ECIAI39_2167, ECIAI39_2168, ECIAI39_0708, ECIAI39_0709, ECIAI39_0679, ECIAI39_2264, ECIAI39_2263, ECIAI39_2497, ECIAI39_4544, ECIAI39_3218, ECIAI39_3612, ECIAI39_4048, ECIAI39_0157, ECIAI39_0156, ECIAI39_0155, ECIAI39_4499, ECIAI39_4176, ECIAI39_0476, ECIAI39_4376, ECIAI39_0689, ECIAI39_4375, ECIAI39_4768, ECIAI39_4766, ECIAI39_4765, ECIAI39_0162, ECIAI39_1342, ECIAI39_1344, ECIAI39_0344, ECIAI39_4293, ECIAI39_1352, ECIAI39_4353, ECIAI39_4354, ECIAI39_4355, ECIAI39_3751, ECIAI39_4356, ECIAI39_3994, ECIAI39_3658, ECIAI39_0112, ECIAI39_4313, ECIAI39_4534, ECIAI39_0018, ECIAI39_4195, ECIAI39_2452, ECIAI39_3211, ECIAI39_3626, ECIAI39_3195, ECIAI39_3192, ECIAI39_2534, ECIAI39_2795, ECIAI39_2589, ECIAI39_2371, ECIAI39_4318, ECIAI39_4264, ECIAI39_1145, ECIAI39_1920, ECIAI39_1921, ECIAI39_1922, ECIAI39_1919, ECIAI39_4755, ECIAI39_0372, ECIAI39_2149, ECIAI39_2638, ECIAI39_0551